One subsystem of Path2Models BMID000000142038, a genome-scale metabolic model of Blochmannia vafer (strain BVAF): 22 reactions and 23 genes.
The model assigns no subsystems; reactions are grouped by the KEGG pathway of their KEGG reaction, so a group may be only a fragment of its pathway. Arrows are two-way because the pipeline did not curate directions.

reaction | equation | compartment | EC | gene rule | PMID
10-Formyltetrahydrofolate:L-methionyl-tRNA N-formyltransferase | (6S)-5,6,7,8-tetrahydrofolate + N-formylmethionyl-tRNA(fMet) <-> 10-formyltetrahydrofolate(2-) + Met-tRNA(Met) | intracellular | 2.1.2.9 | BVAF_219 | -
L-Methionine:tRNAMet ligase (AMP-forming) | H(+) + diphosphate(3-) + AMP + Met-tRNA(Met) <-> ATP + L-methionine zwitterion + tRNA(Met) | intracellular | 6.1.1.10 | BVAF_472 | -
L-glutamate:tRNA(Glu) ligase (AMP-forming) | ATP + L-glutamate + tRNA(Glu) <-> diphosphate(3-) + AMP + L-glutamyl-tRNA(Glu) | intracellular | 6.1.1.17, 6.1.1.24 | BVAF_504 | -
L-Isoleucine:tRNA(Ile) ligase (AMP-forming) | H(+) + diphosphate(3-) + AMP + L-isoleucyl-tRNA(Ile) <-> L-isoleucine zwitterion + ATP + tRNA(Ile) | intracellular | 6.1.1.5 | BVAF_119 | -
L-Asparagine:tRNA(Asn) ligase (AMP-forming) | H(+) + diphosphate(3-) + AMP + Asn-tRNA(Asn) <-> L-asparagine zwitterion + ATP + tRNA(Asn) | intracellular | 6.1.1.22 | BVAF_422 | -
L-Histidine:tRNA(His) ligase (AMP-forming) | H(+) + diphosphate(3-) + AMP + L-histidyl-tRNA(His) <-> L-histidine zwitterion + ATP + tRNA(His) | intracellular | 6.1.1.21 | BVAF_532 | -
L-Phenylalanine:tRNA(Ala) ligase (AMP-forming) | H(+) + diphosphate(3-) + AMP + L-phenylalanyl-tRNA(Phe) <-> ATP + tRNA(Phe) + L-phenylalanine | intracellular | 6.1.1.20 | BVAF_358 or BVAF_359 | -
L-Arginine:tRNA(Arg) ligase (AMP-forming) | 2 H(+) + diphosphate(3-) + AMP + Arg-tRNA(Arg) <-> ATP + L-argininium(1+) + tRNA(Arg) | intracellular | 6.1.1.19 | BVAF_454 | -
L-Glutamine:tRNA(Gln) ligase (AMP-forming) | H(+) + diphosphate(3-) + AMP + Gln-tRNA(Gln) <-> ATP + L-glutamine zwitterion + tRNA(Gln) | intracellular | 6.1.1.18 | BVAF_327 | -
L-Cysteine:tRNA(Cys) ligase (AMP-forming) | H(+) + ATP + L-cysteine zwitterion + tRNA(Cys) <-> diphosphate(3-) + AMP + L-cysteinyl-tRNA(Cys) | intracellular | 6.1.1.16 | BVAF_307 | -
glycine:tRNA(Gly) ligase (AMP-forming) | H(+) + diphosphate(3-) + AMP + glycyl-tRNA(Gly) <-> glycine + ATP + tRNA(Gly) | intracellular | 6.1.1.14 | BVAF_019 or BVAF_020 | -
L-Aspartate:tRNA(Asp) ligase (AMP-forming) | ATP + L-aspartate(1-) + tRNA(Asp) <-> diphosphate(3-) + AMP + L-aspartyl-tRNA(Asn) | intracellular | 6.1.1.12, 6.1.1.23 | BVAF_453 | -
L-Serine:tRNA(Ser) ligase (AMP-forming) | H(+) + diphosphate(3-) + AMP + L-seryl-tRNA(Ser) <-> ATP + L-serine + tRNA(Ser) | intracellular | 6.1.1.11 | BVAF_387 | -
L-serine:tRNASec ligase (AMP-forming) | H(+) + ATP + L-serine + tRNA(Sec) <-> diphosphate(3-) + AMP + L-seryl-tRNA(Sec) | intracellular | 6.1.1.11 | BVAF_387 | -
L-Valine:tRNAVal ligase (AMP-forming) | H(+) + diphosphate(3-) + AMP + L-valyl-tRNA(Val) <-> L-valine zwitterion + ATP + tRNA(Val) | intracellular | 6.1.1.9 | BVAF_032 | -
L-Alanine:tRNA(Ala) ligase (AMP-forming) | H(+) + diphosphate(3-) + AMP + Ala-tRNA(Ala) <-> ATP + L-alanine zwitterion + tRNA(Ala) | intracellular | 6.1.1.7 | BVAF_170 | -
L-Lysine:tRNALys ligase (AMP-forming) | H(+) + ATP + L-lysinium(1+) + MNXM95609 <-> diphosphate(3-) + AMP + L-lysyl-tRNA(Lys) | intracellular | 6.1.1.6 | BVAF_265 | -
L-Leucine:tRNA(Leu) ligase (AMP-forming) | H(+) + diphosphate(3-) + AMP + Leu-tRNA(Leu) <-> L-leucine zwitterion + ATP + tRNA(Leu) | intracellular | 6.1.1.4 | BVAF_316 | -
L-Threonine:tRNA(Thr) ligase (AMP-forming) | H(+) + diphosphate(3-) + AMP + L-threonyl-tRNA(Thr) <-> L-threonine zwitterion + ATP + tRNA(Thr) | intracellular | 6.1.1.3 | BVAF_354 | -
L-Tryptophan -tRNA(Trp) ligase (AMP-forming) | H(+) + diphosphate(3-) + AMP + L-tryptophyl-tRNA(Trp) <-> ATP + tRNA(Trp) + L-tryptophan zwitterion | intracellular | 6.1.1.2 | BVAF_571 | -
L-Tyrosine:tRNA(Tyr) ligase (AMP-forming) | H(+) + diphosphate(3-) + AMP + L-tyrosyl-tRNA(Tyr) <-> ATP + L-tyrosine zwitterion + tRNA(Tyr) | intracellular | 6.1.1.1 | BVAF_374 | -
L-proline:tRNA(Pro) ligase (AMP-forming) | H(+) + diphosphate(3-) + AMP + L-prolyl-tRNA(Pro) <-> L-proline + ATP + tRNA(Pro) | intracellular | 6.1.1.15 | BVAF_292 | -

Genes: BVAF_219, BVAF_504, BVAF_119, BVAF_422, BVAF_532, BVAF_358, BVAF_359, BVAF_454, BVAF_327, BVAF_307, BVAF_019, BVAF_020, BVAF_453, BVAF_387, BVAF_472, BVAF_032, BVAF_170, BVAF_265, BVAF_316, BVAF_354, BVAF_571, BVAF_374, BVAF_292

Subsystem: Aminoacyl-tRNA biosynthesis